One subsystem of BiGGr 562_29111, a genome-scale metabolic model of Escherichia coli (genome 562.29111): 132 reactions and 105 genes.
The model file names no subsystems; reactions are grouped by the subsystem or pathway that their identifiers have in BiGG, VMH, KEGG or MetaCyc, so a group may be only a fragment of its pathway.

- N-Acetylmuramate [extracellular space] -> N-Acetylmuramate [periplasm]. N-acetylmuramate transport via diffusion (extracellular to periplasm), encoded by GABKBJOC_03474 or GABKBJOC_04299 or GABKBJOC_05383 or GABKBJOC_00537.
- N-Acetylmuramate [periplasm] + phosphonatoenolpyruvate [cytosol] -> N-acetyl-beta-muramate 6-phosphate [cytosol] + pyruvate [cytosol]. N-acetylmuramate transport via PEP:Pyr PTS (periplasm), encoded by GABKBJOC_00884 and GABKBJOC_00883 and GABKBJOC_00882 and GABKBJOC_00895.
- nitrate [periplasm] + ubiquinol-8 [cytosol] -> H2O [periplasm] + nitrite [periplasm] + ubiquinone-8 [cytosol]. Nitrate reductase (Ubiquinol-8), encoded by GABKBJOC_00526 and GABKBJOC_00523 and GABKBJOC_00525 and GABKBJOC_00527 and GABKBJOC_00524.
- 2 hydron [periplasm] + 3 menaquinol-8 [cytosol] + nitrite [periplasm] -> 2 H2O [periplasm] + 3 menaquinone-8 [cytosol] + ammonium [periplasm]. Nitrite Reductase (Menaquinole-8, periplasm), encoded by GABKBJOC_02730 and GABKBJOC_02731 and GABKBJOC_02732 and GABKBJOC_02733.
- Periplasmic protein disulfide isomerase I (reduced) [periplasm] + menaquinone-8 [cytosol] -> Periplasmic protein disulfide isomerase I (oxidized) [periplasm] + menaquinol-8 [cytosol]. DsbA protein reoxidation reaction (anaerobic), encoded by GABKBJOC_04743 and GABKBJOC_02238.
- 2 hydron [cytosol] + menaquinol-8 [cytosol] + nitrate [cytosol] -> H2O [cytosol] + 2 hydron [periplasm] + menaquinone-8 [cytosol] + nitrite [cytosol]. Nitrate reductase (Menaquinol-8) (periplasm), encoded by (GABKBJOC_05468 and GABKBJOC_05469 and GABKBJOC_05467 and GABKBJOC_05466) or (GABKBJOC_04786 and GABKBJOC_04789 and GABKBJOC_04788 and GABKBJOC_04787).
- hydron [periplasm] + thymidine [periplasm] <-> hydron [cytosol] + thymidine [cytosol]. thymidine transport in via proton symport (periplasm), encoded by GABKBJOC_00872.
- adenosine [periplasm] + hydron [periplasm] <-> adenosine [cytosol] + hydron [cytosol]. adenosine transport in via proton symport (periplasm), encoded by GABKBJOC_00872.
- cytidine [periplasm] + hydron [periplasm] <-> cytidine [cytosol] + hydron [cytosol]. cytidine transport in via proton symport (periplasm), encoded by GABKBJOC_00872.
- 2 hydron [cytosol] + nitrate [cytosol] + ubiquinol-8 [cytosol] -> H2O [cytosol] + 2 hydron [periplasm] + nitrite [cytosol] + ubiquinone-8 [cytosol]. Nitrate reductase (Ubiquinol-8) (periplasm), encoded by (GABKBJOC_05468 and GABKBJOC_05469 and GABKBJOC_05467 and GABKBJOC_05466) or (GABKBJOC_04786 and GABKBJOC_04789 and GABKBJOC_04788 and GABKBJOC_04787).
- Coprogen [extracellular space] + hydron [periplasm] -> Coprogen [periplasm] + hydron [cytosol]. Coprogen transport via ton system (extracellular), encoded by GABKBJOC_04592 and GABKBJOC_04814 and GABKBJOC_01512 and GABKBJOC_01513.
- ATP(4-) [cytosol] + Coprogen [periplasm] + H2O [cytosol] -> ADP(3-) [cytosol] + Coprogen [cytosol] + hydron [cytosol] + phosphate [cytosol]. Coprogen transport via ABC system (periplasm), encoded by GABKBJOC_03315 and GABKBJOC_03317 and GABKBJOC_03316.
- Fe(III)dicitrate [extracellular space] + hydron [periplasm] -> Fe(III)dicitrate [periplasm] + hydron [cytosol]. Ferric-dicitrate transport via ton system (extracellular), encoded by GABKBJOC_04814 and GABKBJOC_01512 and GABKBJOC_01513 and GABKBJOC_03016.
- ATP(4-) [cytosol] + Fe(III)dicitrate [periplasm] + H2O [cytosol] -> ADP(3-) [cytosol] + 2 citrate(3-) [cytosol] + iron(3+) [cytosol] + hydron [cytosol] + phosphate [cytosol]. Iron transport from ferric-dicitrate via ABC system (periplasm), encoded by GABKBJOC_03012 and GABKBJOC_03013 and GABKBJOC_03014 and GABKBJOC_03015.
- Fe-enterobactin [extracellular space] + hydron [periplasm] -> Fe-enterobactin [periplasm] + hydron [cytosol]. Fe-enterobactin transport via ton system (extracellular), encoded by GABKBJOC_03855 and GABKBJOC_04814 and GABKBJOC_01512 and GABKBJOC_01513.
- ATP(4-) [cytosol] + Fe-enterobactin [periplasm] + H2O [cytosol] -> ADP(3-) [cytosol] + Fe-enterobactin [cytosol] + hydron [cytosol] + phosphate [cytosol]. Fe-enterobactin transport via ABC system (periplasm), encoded by GABKBJOC_03861 and GABKBJOC_03864 and GABKBJOC_03862 and GABKBJOC_03860.
- Ferroxamine minus Fe(3) [periplasm] + hydron [periplasm] -> Ferroxamine minus Fe(3) [extracellular space] + hydron [cytosol]. Ferroxamine (minus Fe3) secretion (to extracellular), no gene assigned.
- Fe(III)hydoxamate, unloaded [periplasm] + hydron [periplasm] -> Fe(III)hydoxamate, unloaded [extracellular space] + hydron [cytosol]. Fe(III)hydroxamate unloaded secretion (extracellular), no gene assigned.
- Ferroxamine minus Fe(3) [cytosol] + hydron [periplasm] -> Ferroxamine minus Fe(3) [periplasm] + hydron [cytosol]. Ferroxamine (minus Fe3) secretion (to periplasm), no gene assigned.
- Ferrichrome minus Fe(III) [cytosol] + hydron [periplasm] -> Ferrichrome minus Fe(III) [periplasm] + hydron [cytosol]. Ferrichrome (minus Fe) secretion (to periplasm), no gene assigned.
- Ferrichrome minus Fe(III) [periplasm] + hydron [periplasm] -> Ferrichrome minus Fe(III) [extracellular space] + hydron [cytosol]. Ferrichrome (minus Fe) secretion (to extracellular), no gene assigned.
- 2 hydron [periplasm] + nitrite [periplasm] + 3 ubiquinol-8 [cytosol] -> 2 H2O [periplasm] + ammonium [periplasm] + 3 ubiquinone-8 [cytosol]. Nitrite Reductase (Ubiquinole-8, periplasm), encoded by GABKBJOC_02730 and GABKBJOC_02731 and GABKBJOC_02732 and GABKBJOC_02733.
- N-Acetyl-D-glucosamine(anhydrous)N-Acetylmuramyl-tripeptide [periplasm] + hydron [periplasm] -> N-Acetyl-D-glucosamine(anhydrous)N-Acetylmuramyl-tripeptide [cytosol] + hydron [cytosol]. GlcNAc-anhMurNAc tripeptide transport in via proton symport (periplasm), encoded by GABKBJOC_03654.
- N-Acetyl-D-glucosamine(anhydrous)N-Acetylmuramyl-tetrapeptide [periplasm] + hydron [periplasm] -> N-Acetyl-D-glucosamine(anhydrous)N-Acetylmuramyl-tetrapeptide [cytosol] + hydron [cytosol]. GlcNAc-anhMurNAc tetrapeptide transport in via proton symport (periplasm), encoded by GABKBJOC_03654.
- N-Acetyl-D-glucosamine(anhydrous)N-Acetylmuramic acid [periplasm] + hydron [periplasm] -> N-Acetyl-D-glucosamine(anhydrous)N-Acetylmuramic acid [cytosol] + hydron [cytosol]. GlcNAc-anhMurNAc transport in via proton symport (periplasm), encoded by GABKBJOC_03654.
- Coprogen unloaded (no Fe(III)) [cytosol] + hydron [periplasm] -> Coprogen unloaded (no Fe(III)) [periplasm] + hydron [cytosol]. Coprogen unloaded secretion, no gene assigned.
- Coprogen unloaded (no Fe(III)) [periplasm] + hydron [periplasm] -> Coprogen unloaded (no Fe(III)) [extracellular space] + hydron [cytosol]. Coprogen unloaded secretion (extracellular), no gene assigned.
- Ferrichrome [extracellular space] + hydron [periplasm] -> Ferrichrome [periplasm] + hydron [cytosol]. Ferrichrome transport via ton system (extracellular), encoded by GABKBJOC_04814 and GABKBJOC_01512 and GABKBJOC_01513 and GABKBJOC_03314.
- ATP(4-) [cytosol] + Ferrichrome [periplasm] + H2O [cytosol] -> ADP(3-) [cytosol] + Ferrichrome [cytosol] + hydron [cytosol] + phosphate [cytosol]. Ferrichrome transport via ABC system (periplasm), encoded by GABKBJOC_03317 and GABKBJOC_03316 and GABKBJOC_03315.
- Aerobactin [extracellular space] + hydron [periplasm] -> Aerobactin [periplasm] + hydron [cytosol]. Aerobactin transport via ton system (extracellular), no gene assigned.
- Aerobactin [periplasm] + ATP(4-) [cytosol] + H2O [cytosol] -> ADP(3-) [cytosol] + Aerobactin [cytosol] + hydron [cytosol] + phosphate [cytosol]. Aerobactin transport via ABC system (periplasm), encoded by GABKBJOC_03315 and GABKBJOC_03317 and GABKBJOC_03316.
- Fe(III)hydroxamate [extracellular space] + hydron [periplasm] -> Fe(III)hydroxamate [periplasm] + hydron [cytosol]. Fe(III)hydroxamine transport via ton system (extracellular), encoded by GABKBJOC_04814 and GABKBJOC_01512 and GABKBJOC_01513 and GABKBJOC_03314.
- ATP(4-) [cytosol] + Fe(III)hydroxamate [periplasm] + H2O [cytosol] -> ADP(3-) [cytosol] + Fe(III)hydroxamate [cytosol] + hydron [cytosol] + phosphate [cytosol]. Ferric-dicitrate transport via ABC system (periplasm), encoded by GABKBJOC_03315 and GABKBJOC_03316 and GABKBJOC_03317.
- Fe(III)hydoxamate, unloaded [cytosol] + hydron [periplasm] -> Fe(III)hydoxamate, unloaded [periplasm] + hydron [cytosol]. Fe(III)hydroxamate unloaded secretion, no gene assigned.
- Ferric 2,3-dihydroxybenzoylserine [extracellular space] + hydron [periplasm] -> Ferric 2,3-dihydroxybenzoylserine [periplasm] + hydron [cytosol]. Ferric 2,3-dihydroxybenzoylserine transport via ton system (extracellular), encoded by (GABKBJOC_04814 and GABKBJOC_01512 and GABKBJOC_01513 and GABKBJOC_04151) or (GABKBJOC_04814 and GABKBJOC_01512 and GABKBJOC_01513 and GABKBJOC_00461).
- Generic ferrioxamine-Fe-III [extracellular space] + hydron [periplasm] -> Generic ferrioxamine-Fe-III [periplasm] + hydron [cytosol]. Ferroxamine transport via ton system (extracellular), encoded by GABKBJOC_03314 and GABKBJOC_04814 and GABKBJOC_01512 and GABKBJOC_01513.
- ATP(4-) [cytosol] + Generic ferrioxamine-Fe-III [periplasm] + H2O [cytosol] -> ADP(3-) [cytosol] + Generic ferrioxamine-Fe-III [cytosol] + hydron [cytosol] + phosphate [cytosol]. Ferroxamine transport via ABC system (periplasm), encoded by GABKBJOC_03316 and GABKBJOC_03317 and GABKBJOC_03315.
- 2,3-diaminopropionate [periplasm] + hydron [periplasm] -> 2,3-diaminopropionate [cytosol] + hydron [cytosol]. 2,3-diaminopropionate transport in via proton symport, no gene assigned.
- Fusidic acid [periplasm] + hydron [periplasm] -> Fusidic acid [extracellular space] + hydron [cytosol]. Fusidic acid transport via TolC system, encoded by (GABKBJOC_03683 and GABKBJOC_01538 and GABKBJOC_03682) or (GABKBJOC_03683 and GABKBJOC_01538 and GABKBJOC_00927).
- Fusidic acid [extracellular space] <-> Fusidic acid [periplasm]. Fusidic acid transport via diffusion (extracellular to periplasm), encoded by GABKBJOC_00537 or GABKBJOC_04299 or GABKBJOC_05383 or GABKBJOC_03474.
- hydron [periplasm] + 3H-indole [periplasm] -> hydron [cytosol] + 3H-indole [cytosol]. Indole transport via proton symport, irreversible (periplasm), encoded by GABKBJOC_01753.
- hydron [periplasm] + 1-O-methyl-Beta-D-glucuronate [periplasm] -> hydron [cytosol] + 1-O-methyl-Beta-D-glucuronate [cytosol]. 1-O-methyl-Beta-D-glucuronate transport via proton symport (periplasm), encoded by GABKBJOC_05284.
- menaquinol-8 [cytosol] + nitrate [periplasm] -> H2O [periplasm] + menaquinone-8 [cytosol] + nitrite [periplasm]. Nitrate reductase (Menaquinol-8) (periplasm), encoded by GABKBJOC_00527 and GABKBJOC_00524 and GABKBJOC_00523.
- L-ascorbic acid [periplasm] + phosphonatoenolpyruvate [cytosol] -> L-ascorbate-6-phosphate [cytosol] + pyruvate [cytosol]. L-ascorbate transport via PEP:Pyr PTS (periplasm), encoded by GABKBJOC_02918 and GABKBJOC_02916 and GABKBJOC_00882 and GABKBJOC_00883 and GABKBJOC_02917.
- Maltotriose [extracellular space] -> Maltotriose [periplasm]. Maltotriose transport via diffusion (extracellular to periplasm) irreversible, encoded by GABKBJOC_02692.
- ATP(4-) [cytosol] + H2O [cytosol] + Maltotriose [periplasm] -> ADP(3-) [cytosol] + hydron [cytosol] + Maltotriose [cytosol] + phosphate [cytosol]. Maltotriose transport via ABC system (periplasm), encoded by GABKBJOC_02689 and GABKBJOC_02691 and GABKBJOC_02688 and GABKBJOC_02687.
- Maltotetraose [extracellular space] -> Maltotetraose [periplasm]. MaltotetraoseMaltotriose transport via diffusion (extracellular to periplasm) irreversible, encoded by GABKBJOC_02692.
- ATP(4-) [cytosol] + H2O [cytosol] + Maltotetraose [periplasm] -> ADP(3-) [cytosol] + hydron [cytosol] + Maltotetraose [cytosol] + phosphate [cytosol]. Maltotetraose transport via ABC system (periplasm), encoded by GABKBJOC_02688 and GABKBJOC_02687 and GABKBJOC_02689 and GABKBJOC_02691.
- Maltopentaose [extracellular space] -> Maltopentaose [periplasm]. MaltopentaoseMaltotriose transport via diffusion (extracellular to periplasm) irreversible, encoded by GABKBJOC_02692.
- ATP(4-) [cytosol] + H2O [cytosol] + Maltopentaose [periplasm] -> ADP(3-) [cytosol] + hydron [cytosol] + Maltopentaose [cytosol] + phosphate [cytosol]. Maltopentaose transport via ABC system (periplasm), encoded by GABKBJOC_02691 and GABKBJOC_02687 and GABKBJOC_02688 and GABKBJOC_02689.
- Thiosulfate [extracellular space] <-> Thiosulfate [periplasm]. Thiosulfate transport via diffusion (extracellular to periplasm), encoded by GABKBJOC_03474 or GABKBJOC_04299 or GABKBJOC_05383 or GABKBJOC_00537.
- ATP(4-) [cytosol] + H2O [cytosol] + Thiosulfate [periplasm] -> ADP(3-) [cytosol] + hydron [cytosol] + phosphate [cytosol] + Thiosulfate [cytosol]. Thiosulfate transport via ABC system (periplasm), encoded by (GABKBJOC_00889 and GABKBJOC_00888 and GABKBJOC_00890 and GABKBJOC_02172) or (GABKBJOC_00888 and GABKBJOC_00891 and GABKBJOC_00890 and GABKBJOC_00889).
- ATP(4-) [cytosol] + H2O [cytosol] + Cold adapted KDO(2)-lipid (A) [cytosol] -> ADP(3-) [cytosol] + hydron [cytosol] + Cold adapted KDO(2)-lipid (A) [periplasm] + phosphate [cytosol]. Lipid (cold) A transport via ABC system (periplasm), encoded by GABKBJOC_04283.
- ATP(4-) [cytosol] + H2O [cytosol] + Cold adapted KDO(2)-lipid (A) [periplasm] -> ADP(3-) [cytosol] + hydron [cytosol] + Cold adapted KDO(2)-lipid (A) [extracellular space] + phosphate [cytosol]. Cold lipid A transport via ABC system (periplasm to extracellular), encoded by GABKBJOC_02988 and GABKBJOC_02987 and GABKBJOC_01791 and GABKBJOC_01793 and GABKBJOC_01792 and GABKBJOC_03218 and GABKBJOC_03913.
- D-Methionine [extracellular space] <-> D-Methionine [periplasm]. D-methionine transport via diffusion (extracellular to periplasm), encoded by GABKBJOC_03474 or GABKBJOC_04299 or GABKBJOC_05383 or GABKBJOC_00537.
- ATP(4-) [cytosol] + H2O [cytosol] + D-Methionine [periplasm] -> ADP(3-) [cytosol] + hydron [cytosol] + D-Methionine [cytosol] + phosphate [cytosol]. D-methionine transport via ABC system (periplasm), encoded by GABKBJOC_03364 and GABKBJOC_03365 and GABKBJOC_03363.
- 1,4-alpha-D-glucan [extracellular space] -> 1,4-alpha-D-glucan [periplasm]. 1,4-alpha-D-glucan transport via diffusion (extracellular to periplasm) irreversible, encoded by GABKBJOC_02692.
- 1,4-alpha-D-glucan [periplasm] + ATP(4-) [cytosol] + H2O [cytosol] -> 1,4-alpha-D-glucan [cytosol] + ADP(3-) [cytosol] + hydron [cytosol] + phosphate [cytosol]. 1,4-alpha-D-glucan transport via ABC system (periplasm), encoded by GABKBJOC_02687 and GABKBJOC_02689 and GABKBJOC_02691 and GABKBJOC_02688.
- L-alanine-D-glutamate-meso-2,6-diaminoheptanedioate-D-alanine [extracellular space] <-> L-alanine-D-glutamate-meso-2,6-diaminoheptanedioate-D-alanine [periplasm]. LalaDgluMdapDala (pentapeptide) transport via diffusion (extracellular to periplasm), encoded by GABKBJOC_03474 or GABKBJOC_04299 or GABKBJOC_05383 or GABKBJOC_00537.
- L-alanine-D-glutamate-meso-2,6-diaminoheptanedioate-D-alanine [periplasm] + ATP(4-) [cytosol] + H2O [cytosol] -> L-alanine-D-glutamate-meso-2,6-diaminoheptanedioate-D-alanine [cytosol] + ADP(3-) [cytosol] + hydron [cytosol] + phosphate [cytosol]. Tetrapeptide (LalaDgluMdapDala) transport via ABC system (periplasm), encoded by (GABKBJOC_04805 and GABKBJOC_04809 and GABKBJOC_04806 and GABKBJOC_04807 and GABKBJOC_04808) or (GABKBJOC_00484 and GABKBJOC_00487 and GABKBJOC_00485 and GABKBJOC_00486).
- L-alanine-D-glutamate-meso-2,6-diaminoheptanedioate [extracellular space] <-> L-alanine-D-glutamate-meso-2,6-diaminoheptanedioate [periplasm]. LalaDgluMdap (tripeptide) transport via diffusion (extracellular to periplasm), encoded by GABKBJOC_03474 or GABKBJOC_04299 or GABKBJOC_05383 or GABKBJOC_00537.
- L-alanine-D-glutamate-meso-2,6-diaminoheptanedioate [periplasm] + ATP(4-) [cytosol] + H2O [cytosol] -> L-alanine-D-glutamate-meso-2,6-diaminoheptanedioate [cytosol] + ADP(3-) [cytosol] + hydron [cytosol] + phosphate [cytosol]. Tripeptide (LalaDgluMdap) transport via ABC system (periplasm), encoded by (GABKBJOC_04807 and GABKBJOC_04809 and GABKBJOC_04806 and GABKBJOC_04979 and GABKBJOC_04808) or (GABKBJOC_00484 and GABKBJOC_00487 and GABKBJOC_00485 and GABKBJOC_00486) or (GABKBJOC_04807 and GABKBJOC_04809 and GABKBJOC_04808 and GABKBJOC_04806 and GABKBJOC_04805).
- N-Acetyl-D-glucosamine(anhydrous)N-Acetylmuramic acid [extracellular space] <-> N-Acetyl-D-glucosamine(anhydrous)N-Acetylmuramic acid [periplasm]. GlcNAc-anhMurNAc transport via diffusion (extracellular to periplasm), encoded by GABKBJOC_03474 or GABKBJOC_04299 or GABKBJOC_05383 or GABKBJOC_00537.
- Undecaprenyl phosphate-4-amino-4-deoxy-L-arabinose [cytosol] -> Undecaprenyl phosphate-4-amino-4-deoxy-L-arabinose [periplasm]. Transport (cytoplasm to periplasm), encoded by GABKBJOC_00643 and GABKBJOC_00642.
- 2-Acyl-sn-glycero-3-phosphoethanolamine (n-C12:0) [periplasm] -> 2-Acyl-sn-glycero-3-phosphoethanolamine (n-C12:0) [cytosol]. 2-Acyl-sn-glycero-3-phosphoethanolamine (n-C12:0) transporter via facilitated diffusion (periplasm), encoded by GABKBJOC_01301.
- 2-dodecanoyl-sn-glycerol 3-phosphate [periplasm] -> 2-dodecanoyl-sn-glycerol 3-phosphate [cytosol]. 2-Acyl-sn-glycero-3-phosphatidate (n-C12:0) transporter via facilitated diffusion (periplasm), encoded by GABKBJOC_01301.
- 2-Acyl-sn-glycero-3-phosphoglycerol (n-C18:0) [periplasm] -> 2-Acyl-sn-glycero-3-phosphoglycerol (n-C18:0) [cytosol]. 2-Acyl-sn-glycero-3-phosphoglycerol (n-C18:0) transporter via facilitated diffusion (periplasm), encoded by GABKBJOC_01301.
- 2-Acyl-sn-glycero-3-phosphoglycerol (n-C14:1) [periplasm] -> 2-Acyl-sn-glycero-3-phosphoglycerol (n-C14:1) [cytosol]. 2-Acyl-sn-glycero-3-phosphoglycerol (n-C14:1) transporter via facilitated diffusion (periplasm), encoded by GABKBJOC_01301.
- 2-Acyl-sn-glycero-3-phosphoglycerol (n-C16:1) [periplasm] -> 2-Acyl-sn-glycero-3-phosphoglycerol (n-C16:1) [cytosol]. 2-Acyl-sn-glycero-3-phosphoglycerol (n-C16:1) transporter via facilitated diffusion (periplasm), encoded by GABKBJOC_01301.
- 2-Acyl-sn-glycero-3-phosphoglycerol (n-C18:1) [periplasm] -> 2-Acyl-sn-glycero-3-phosphoglycerol (n-C18:1) [cytosol]. 2-Acyl-sn-glycero-3-phosphoglycerol (n-C18:1) transporter via facilitated diffusion (periplasm), encoded by GABKBJOC_01301.
- ATP(4-) [cytosol] + H2O [cytosol] + Phosphatidylglycerol (dihexadec-9-enoyl, n-C16:1) [cytosol] -> ADP(3-) [cytosol] + hydron [cytosol] + Phosphatidylglycerol (dihexadec-9-enoyl, n-C16:1) [periplasm] + phosphate [cytosol]. Phosphatidylglycerol transport via ABC system (n-C16:1, periplasm), encoded by GABKBJOC_04283.
- ATP(4-) [cytosol] + H2O [cytosol] + Phosphatidylglycerophosphate (didodecanoyl, n-C12:0) [cytosol] -> ADP(3-) [cytosol] + hydron [cytosol] + Phosphatidylglycerophosphate (didodecanoyl, n-C12:0) [periplasm] + phosphate [cytosol]. Phosphatidylglycerophosphate transport via ABC system (n-C12:0, periplasm), encoded by GABKBJOC_04283.
- ATP(4-) [cytosol] + H2O [cytosol] + Phosphatidylglycerophosphate (dihexadec-9-enoyl, n-C16:1) [cytosol] -> ADP(3-) [cytosol] + hydron [cytosol] + Phosphatidylglycerophosphate (dihexadec-9-enoyl, n-C16:1) [periplasm] + phosphate [cytosol]. Phosphatidylglycerophosphate transport via ABC system (n-C16:1, periplasm), encoded by GABKBJOC_04283.
- ATP(4-) [cytosol] + H2O [cytosol] + Phosphatidylglycerophosphate (dioctadec-11-enoyl, n-C18:1) [cytosol] -> ADP(3-) [cytosol] + hydron [cytosol] + Phosphatidylglycerophosphate (dioctadec-11-enoyl, n-C18:1) [periplasm] + phosphate [cytosol]. Phosphatidylglycerophosphate transport via ABC system (n-C18:1, periplasm), encoded by GABKBJOC_04283.
- ATP(4-) [cytosol] + H2O [cytosol] + 1,2-didodecanoyl-sn-glycerol 3-phosphate [cytosol] -> ADP(3-) [cytosol] + hydron [cytosol] + 1,2-didodecanoyl-sn-glycerol 3-phosphate [periplasm] + phosphate [cytosol]. Phosphatidate transport via ABC system (n-C12:0, periplasm), encoded by GABKBJOC_04283.
- ATP(4-) [cytosol] + H2O [cytosol] + 1,2-dioctadec-11-enoyl-sn-glycerol 3-phosphate [cytosol] -> ADP(3-) [cytosol] + hydron [cytosol] + 1,2-dioctadec-11-enoyl-sn-glycerol 3-phosphate [periplasm] + phosphate [cytosol]. Phosphatidate transport via ABC system (n-C18:1, periplasm), encoded by GABKBJOC_04283.
- 2-Acyl-sn-glycero-3-phosphoglycerol (n-C14:0) [periplasm] -> 2-Acyl-sn-glycero-3-phosphoglycerol (n-C14:0) [cytosol]. 2-Acyl-sn-glycero-3-phosphoglycerol (n-C14:0) transporter via facilitated diffusion (periplasm), encoded by GABKBJOC_01301.
- 2-Acyl-sn-glycero-3-phosphoglycerol (n-C16:0) [periplasm] -> 2-Acyl-sn-glycero-3-phosphoglycerol (n-C16:0) [cytosol]. 2-Acyl-sn-glycero-3-phosphoglycerol (n-C16:0) transporter via facilitated diffusion (periplasm), encoded by GABKBJOC_01301.
- ATP(4-) [cytosol] + H2O [cytosol] + Phosphatidylglycerol (dihexadecanoyl, n-C16:0) [cytosol] -> ADP(3-) [cytosol] + hydron [cytosol] + Phosphatidylglycerol (dihexadecanoyl, n-C16:0) [periplasm] + phosphate [cytosol]. Phosphatidylglycerol transport via ABC system (n-C16:0, periplasm), encoded by GABKBJOC_04283.
- ATP(4-) [cytosol] + H2O [cytosol] + Phosphatidylglycerophosphate (ditetradecanoyl, n-C14:0) [cytosol] -> ADP(3-) [cytosol] + hydron [cytosol] + Phosphatidylglycerophosphate (ditetradecanoyl, n-C14:0) [periplasm] + phosphate [cytosol]. Phosphatidylglycerophosphate transport via ABC system (n-C14:0, periplasm), encoded by GABKBJOC_04283.
- Maltohexaose [extracellular space] -> Maltohexaose [periplasm]. Maltohexaose transport via diffusion (extracellular to periplasm) irreversible, encoded by GABKBJOC_02692.
- ATP(4-) [cytosol] + H2O [cytosol] + Maltohexaose [periplasm] -> ADP(3-) [cytosol] + hydron [cytosol] + Maltohexaose [cytosol] + phosphate [cytosol]. Maltohexaose transport via ABC system (periplasm), encoded by GABKBJOC_02689 and GABKBJOC_02687 and GABKBJOC_02688 and GABKBJOC_02691.
- 2,3-diaminopropionate [extracellular space] <-> 2,3-diaminopropionate [periplasm]. 2,3-diaminopropionate transport via diffusion, encoded by GABKBJOC_03474 or GABKBJOC_04299 or GABKBJOC_05383 or GABKBJOC_00537.
- 2 undecaprenyldiphospho-N-acetyl-(N-acetylglucosaminyl)muramoyl-L-alanyl-D-gamma-glutamyl-meso-2,6-diaminopimeloyl-D-alanyl-D-alanine(4-) [cytosol] -> 2 hydron [cytosol] + Two linked disacharide pentapeptide murein units (uncrosslinked, middle of chain) [periplasm] + 2 ditrans,polycis-undecaprenyl diphosphate(3-) [cytosol]. Murein polymerizing transglycosylase, encoded by (GABKBJOC_04560 and GABKBJOC_03251 and GABKBJOC_01800) or (GABKBJOC_01981 and GABKBJOC_04560 and GABKBJOC_03251) or (GABKBJOC_00983 and GABKBJOC_04560 and GABKBJOC_03251) or (GABKBJOC_03313 and GABKBJOC_04560 and GABKBJOC_03251).
- Two linked disacharide pentapeptide murein units (uncrosslinked, middle of chain) [periplasm] + undecaprenyldiphospho-N-acetyl-(N-acetylglucosaminyl)muramoyl-L-alanyl-D-gamma-glutamyl-meso-2,6-diaminopimeloyl-D-alanyl-D-alanine(4-) [cytosol] -> hydron [cytosol] + Three linked disacharide pentapeptide murein units (uncrosslinked, middle of chain) [periplasm] + ditrans,polycis-undecaprenyl diphosphate(3-) [cytosol]. Murein polymerizing transglycosylase 2 (three linked units), encoded by (GABKBJOC_03313 and GABKBJOC_04560 and GABKBJOC_03251) or (GABKBJOC_04560 and GABKBJOC_03251 and GABKBJOC_01800) or (GABKBJOC_01981 and GABKBJOC_04560 and GABKBJOC_03251) or (GABKBJOC_00983 and GABKBJOC_04560 and GABKBJOC_03251).
- D-glucopyranose [extracellular space] <-> D-glucopyranose [periplasm]. glucose transport via diffusion (extracellular to periplasm), encoded by GABKBJOC_03474 or GABKBJOC_04299 or GABKBJOC_05383 or GABKBJOC_00537.
- ATP(4-) [cytosol] + Core oligosaccharide lipid A [cytosol] + H2O [cytosol] -> ADP(3-) [cytosol] + Core oligosaccharide lipid A [periplasm] + hydron [cytosol] + phosphate [cytosol]. Core oligosaccharide lipid A transport via ABC system (periplasm), encoded by GABKBJOC_04283.
- ATP(4-) [cytosol] + Core oligosaccharide lipid A [periplasm] + H2O [cytosol] -> ADP(3-) [cytosol] + Core oligosaccharide lipid A [extracellular space] + hydron [cytosol] + phosphate [cytosol]. Core oligosaccharide lipid A transport via ABC system (periplasm to extracellular), encoded by GABKBJOC_03913 and GABKBJOC_01792 and GABKBJOC_02988 and GABKBJOC_01793 and GABKBJOC_01791 and GABKBJOC_03218 and GABKBJOC_02987.
- ATP(4-) [cytosol] + H2O [cytosol] + Phosphatidylethanolamine (ditetradec-7-enoyl, n-C14:1) [cytosol] -> ADP(3-) [cytosol] + hydron [cytosol] + Phosphatidylethanolamine (ditetradec-7-enoyl, n-C14:1) [periplasm] + phosphate [cytosol]. Phosphatidylethanolamine transport via ABC system (n-C14:1, periplasm), encoded by GABKBJOC_04283.
- ATP(4-) [cytosol] + H2O [cytosol] + Phosphatidylethanolamine (dihexadec-9enoyl, n-C16:1) [cytosol] -> ADP(3-) [cytosol] + hydron [cytosol] + Phosphatidylethanolamine (dihexadec-9enoyl, n-C16:1) [periplasm] + phosphate [cytosol]. Phosphatidylethanolamine transport via ABC system (n-C16:1, periplasm), encoded by GABKBJOC_04283.
- ATP(4-) [cytosol] + H2O [cytosol] + Phosphatidylglycerol (ditetradecanoyl, n-C14:0) [cytosol] -> ADP(3-) [cytosol] + hydron [cytosol] + Phosphatidylglycerol (ditetradecanoyl, n-C14:0) [periplasm] + phosphate [cytosol]. Phosphatidylglycerol transport via ABC system (n-C14:0, periplasm), encoded by GABKBJOC_04283.
- ATP(4-) [cytosol] + H2O [cytosol] + Phosphatidylglycerol (ditetradec-7-enoyl, n-C14:1) [cytosol] -> ADP(3-) [cytosol] + hydron [cytosol] + Phosphatidylglycerol (ditetradec-7-enoyl, n-C14:1) [periplasm] + phosphate [cytosol]. Phosphatidylglycerol transport via ABC system (n-C14:1, periplasm), encoded by GABKBJOC_04283.
- ATP(4-) [cytosol] + H2O [cytosol] + Phosphatidylglycerol (dioctadecanoyl, n-C18:0) [cytosol] -> ADP(3-) [cytosol] + hydron [cytosol] + Phosphatidylglycerol (dioctadecanoyl, n-C18:0) [periplasm] + phosphate [cytosol]. Phosphatidylglycerol transport via ABC system (n-C18:0, periplasm), encoded by GABKBJOC_04283.
- ATP(4-) [cytosol] + H2O [cytosol] + Phosphatidylglycerol (dioctadec-11-enoyl, n-C18:1) [cytosol] -> ADP(3-) [cytosol] + hydron [cytosol] + Phosphatidylglycerol (dioctadec-11-enoyl, n-C18:1) [periplasm] + phosphate [cytosol]. Phosphatidylglycerol transport via ABC system (n-C18:1, periplasm), encoded by GABKBJOC_04283.
- ATP(4-) [cytosol] + H2O [cytosol] + Phosphatidylglycerophosphate (ditetradec-7-enoyl, n-C14:1) [cytosol] -> ADP(3-) [cytosol] + hydron [cytosol] + Phosphatidylglycerophosphate (ditetradec-7-enoyl, n-C14:1) [periplasm] + phosphate [cytosol]. Phosphatidylglycerophosphate transport via ABC system (n-C14:1, periplasm), encoded by GABKBJOC_04283.
- ATP(4-) [cytosol] + H2O [cytosol] + Phosphatidylglycerophosphate (dihexadecanoyl, n-C16:0) [cytosol] -> ADP(3-) [cytosol] + hydron [cytosol] + Phosphatidylglycerophosphate (dihexadecanoyl, n-C16:0) [periplasm] + phosphate [cytosol]. Phosphatidylglycerophosphate transport via ABC system (n-C16:0, periplasm), encoded by GABKBJOC_04283.
- ATP(4-) [cytosol] + H2O [cytosol] + Phosphatidylglycerophosphate (dioctadecanoyl, n-C18:0) [cytosol] -> ADP(3-) [cytosol] + hydron [cytosol] + Phosphatidylglycerophosphate (dioctadecanoyl, n-C18:0) [periplasm] + phosphate [cytosol]. Phosphatidylglycerophosphate transport via ABC system (n-C18:0, periplasm), encoded by GABKBJOC_04283.
- ATP(4-) [cytosol] + H2O [cytosol] + Phosphatidylglycerol (didodecanoyl, n-C12:0) [cytosol] -> ADP(3-) [cytosol] + hydron [cytosol] + Phosphatidylglycerol (didodecanoyl, n-C12:0) [periplasm] + phosphate [cytosol]. Phosphatidylglycerol transport via ABC system (n-C12:0, periplasm), encoded by GABKBJOC_04283.
- ATP(4-) [cytosol] + H2O [cytosol] + Phosphatidylethanolamine (ditetradecanoyl, n-C14:0) [cytosol] -> ADP(3-) [cytosol] + hydron [cytosol] + Phosphatidylethanolamine (ditetradecanoyl, n-C14:0) [periplasm] + phosphate [cytosol]. Phosphatidylethanolamine transport via ABC system (n-C14:0, periplasm), encoded by GABKBJOC_04283.
- 2-Acyl-sn-glycero-3-phosphoethanolamine (n-C14:1) [periplasm] -> 2-Acyl-sn-glycero-3-phosphoethanolamine (n-C14:1) [cytosol]. 2-Acyl-sn-glycero-3-phosphoethanolamine (n-C14:1) transporter via facilitated diffusion (periplasm), encoded by GABKBJOC_01301.
- 2-Acyl-sn-glycero-3-phosphoethanolamine (n-C16:1) [periplasm] -> 2-Acyl-sn-glycero-3-phosphoethanolamine (n-C16:1) [cytosol]. 2-Acyl-sn-glycero-3-phosphoethanolamine (n-C16:1) transporter via facilitated diffusion (periplasm), encoded by GABKBJOC_01301.
- 2-hexadec-9-enoyl-sn-glycerol 3-phosphate [periplasm] -> 2-hexadec-9-enoyl-sn-glycerol 3-phosphate [cytosol]. 2-Acyl-sn-glycero-3-phosphatidate (n-C16:1) transporter via facilitated diffusion (periplasm), encoded by GABKBJOC_01301.
- 2-octadec-11-enoyl-sn-glycerol 3-phosphate [periplasm] -> 2-octadec-11-enoyl-sn-glycerol 3-phosphate [cytosol]. 2-Acyl-sn-glycero-3-phosphatidate (n-C18:1) transporter via facilitated diffusion (periplasm), encoded by GABKBJOC_01301.
- 2-Acyl-sn-glycero-3-phosphoglycerol (n-C12:0) [periplasm] -> 2-Acyl-sn-glycero-3-phosphoglycerol (n-C12:0) [cytosol]. 2-Acyl-sn-glycero-3-phosphoglycerol (n-C12:0) transporter via facilitated diffusion (periplasm), encoded by GABKBJOC_01301.
- ATP(4-) [cytosol] + H2O [cytosol] + 1,2-ditetradec-7-enoyl-sn-glycerol 3-phosphate [cytosol] -> ADP(3-) [cytosol] + hydron [cytosol] + 1,2-ditetradec-7-enoyl-sn-glycerol 3-phosphate [periplasm] + phosphate [cytosol]. Phosphatidate transport via ABC system (n-C14:1, periplasm), encoded by GABKBJOC_04283.
- ATP(4-) [cytosol] + H2O [cytosol] + 1,2-dihexadec-9-enoyl-sn-glycerol 3-phosphate [cytosol] -> ADP(3-) [cytosol] + hydron [cytosol] + 1,2-dihexadec-9-enoyl-sn-glycerol 3-phosphate [periplasm] + phosphate [cytosol]. Phosphatidate transport via ABC system (n-C16:1, periplasm), encoded by GABKBJOC_04283.
- ATP(4-) [cytosol] + H2O [cytosol] + 1,2-dioctadecanoyl-sn-glycerol 3-phosphate [cytosol] -> ADP(3-) [cytosol] + hydron [cytosol] + 1,2-dioctadecanoyl-sn-glycerol 3-phosphate [periplasm] + phosphate [cytosol]. Phosphatidate transport via ABC system (n-C18:0, periplasm), encoded by GABKBJOC_04283.
- ATP(4-) [cytosol] + H2O [cytosol] + Phosphatidylethanolamine (didodecanoyl, n-C12:0) [cytosol] -> ADP(3-) [cytosol] + hydron [cytosol] + Phosphatidylethanolamine (didodecanoyl, n-C12:0) [periplasm] + phosphate [cytosol]. Phosphatidylethanolamine transport via ABC system (n-C12:0, periplasm), encoded by GABKBJOC_04283.
- Periplasmic protein disulfide isomerase I (reduced) [periplasm] + ubiquinone-8 [cytosol] -> Periplasmic protein disulfide isomerase I (oxidized) [periplasm] + ubiquinol-8 [cytosol]. DsbA protein reoxidation reaction (aerobic), encoded by GABKBJOC_04743 and GABKBJOC_02238.
- Protein disulfide isomerase II (oxidized) [periplasm] + Fused thiol:disulfide interchange protein (reduced) [cytosol] -> Protein disulfide isomerase II (reduced) [periplasm] + Fused thiol:disulfide interchange protein (oxidized) [cytosol]. Thiol:disulfide reductase (DsbC), encoded by GABKBJOC_01379 and GABKBJOC_02855.
- 2-Acyl-sn-glycero-3-phosphoethanolamine (n-C18:1) [periplasm] -> 2-Acyl-sn-glycero-3-phosphoethanolamine (n-C18:1) [cytosol]. 2-Acyl-sn-glycero-3-phosphoethanolamine (n-C18:1) transporter via facilitated diffusion (periplasm), encoded by GABKBJOC_01301.
- 2-tetradecanoyl-sn-glycerol 3-phosphate [periplasm] -> 2-tetradecanoyl-sn-glycerol 3-phosphate [cytosol]. 2-Acyl-sn-glycero-3-phosphatidate (n-C14:0) transporter via facilitated diffusion (periplasm), encoded by GABKBJOC_01301.
- 2-hexadecanoyl-sn-glycerol 3-phosphate [periplasm] -> 2-hexadecanoyl-sn-glycerol 3-phosphate [cytosol]. 2-Acyl-sn-glycero-3-phosphatidate (n-C16:0) transporter via facilitated diffusion (periplasm), encoded by GABKBJOC_01301.
- 2-octadecanoyl-sn-glycerol 3-phosphate [periplasm] -> 2-octadecanoyl-sn-glycerol 3-phosphate [cytosol]. 2-Acyl-sn-glycero-3-phosphatidate (n-C18:0) transporter via facilitated diffusion (periplasm), encoded by GABKBJOC_01301.
- 2-tetradec-7-enoyl-sn-glycerol 3-phosphate [periplasm] -> 2-tetradec-7-enoyl-sn-glycerol 3-phosphate [cytosol]. 2-Acyl-sn-glycero-3-phosphatidate (n-C14:1) transporter via facilitated diffusion (periplasm), encoded by GABKBJOC_01301.
- ATP(4-) [cytosol] + H2O [cytosol] + Phosphatidylethanolamine (dioctadec-11-enoyl, n-C18:1) [cytosol] -> ADP(3-) [cytosol] + hydron [cytosol] + Phosphatidylethanolamine (dioctadec-11-enoyl, n-C18:1) [periplasm] + phosphate [cytosol]. Phosphatidylethanolamine transport via ABC system (n-C18:1, periplasm), encoded by GABKBJOC_04283.
- Fused thiol:disulfide interchange protein (reduced) [cytosol] + Periplasmic disulfide isomerase/thiol-disulphide oxidase (oxidized) [periplasm] -> Fused thiol:disulfide interchange protein (oxidized) [cytosol] + Periplasmic disulfide isomerase/thiol-disulphide oxidase (reduced) [periplasm]. Thiol:disulfide reductase (DsbG), encoded by GABKBJOC_03877 and GABKBJOC_02855.
- 4-Amino-4-deoxy-L-arabinose modified core oligosaccharide lipid A [periplasm] + ATP(4-) [cytosol] + H2O [cytosol] -> 4-Amino-4-deoxy-L-arabinose modified core oligosaccharide lipid A [extracellular space] + ADP(3-) [cytosol] + hydron [cytosol] + phosphate [cytosol]. Arabinose modified core oligosaccharide lipid A transport via ABC system (periplasm to extracellular), encoded by GABKBJOC_02988 and GABKBJOC_02987 and GABKBJOC_01791 and GABKBJOC_01793 and GABKBJOC_01792 and GABKBJOC_03218 and GABKBJOC_03913.
- ATP(4-) [cytosol] + (enterobacterial common antigen)x4 core oligosaccharide lipid A [periplasm] + H2O [cytosol] -> ADP(3-) [cytosol] + (enterobacterial common antigen)x4 core oligosaccharide lipid A [extracellular space] + hydron [cytosol] + phosphate [cytosol]. Enterobacterial common antigen (x4) core oligosaccharide lipid A transport via ABC system (periplasm to extracellular), encoded by GABKBJOC_02988 and GABKBJOC_02987 and GABKBJOC_01791 and GABKBJOC_01793 and GABKBJOC_01792 and GABKBJOC_03218 and GABKBJOC_03913.
- ATP(4-) [cytosol] + Core oligosaccharide lipid A diphosphate [periplasm] + H2O [cytosol] -> ADP(3-) [cytosol] + Core oligosaccharide lipid A diphosphate [extracellular space] + hydron [cytosol] + phosphate [cytosol]. Core oligosaccharide lipid A diphosphate transport via ABC system (periplasm to extracellular), encoded by GABKBJOC_02988 and GABKBJOC_02987 and GABKBJOC_01791 and GABKBJOC_01793 and GABKBJOC_01792 and GABKBJOC_03218 and GABKBJOC_03913.
- ATP(4-) [cytosol] + 2-3-dihydroxybenzoylserine trimer-Fe-III [periplasm] + H2O [cytosol] -> ADP(3-) [cytosol] + 2-3-dihydroxybenzoylserine trimer-Fe-III [cytosol] + hydron [cytosol] + phosphate [cytosol]. 23dhbsz3 Fe III transport via ABC system periplasm, encoded by GABKBJOC_03860 and GABKBJOC_03861 and GABKBJOC_03862 and GABKBJOC_03864.
- FAD [cytosol] -> FAD [periplasm]. FAD transporter, periplasm, encoded by GABKBJOC_00236.
- FAD [periplasm] <-> FAD [extracellular space]. FAD transport, outer membrane, encoded by GABKBJOC_03474 or GABKBJOC_00537 or GABKBJOC_05383 or GABKBJOC_04299.
- 1-O-methyl-Beta-D-glucuronate [extracellular space] <-> 1-O-methyl-Beta-D-glucuronate [periplasm]. 1-O-methyl-Beta-D-glucuronate via diffusion (extracellular), encoded by GABKBJOC_05383 or GABKBJOC_03474 or GABKBJOC_00537 or GABKBJOC_04299.
- FMN [cytosol] -> FMN [periplasm]. FMN transporter, periplasm, encoded by GABKBJOC_00236.
- FMN [periplasm] <-> FMN [extracellular space]. FMN transport, outer membrane, encoded by GABKBJOC_04299 or GABKBJOC_03474 or GABKBJOC_00537 or GABKBJOC_05383.
- manganese(2+) [cytosol] -> manganese(2+) [periplasm]. manganese transport in via permease (no H+), encoded by GABKBJOC_05076.
- ATP(4-) [cytosol] + H2O [cytosol] + (O16 antigen)x4 core oligosaccharide lipid A [periplasm] -> ADP(3-) [cytosol] + hydron [cytosol] + (O16 antigen)x4 core oligosaccharide lipid A [extracellular space] + phosphate [cytosol]. O16 antigen (x4) core oligosaccharide lipid A transport via ABC system (periplasm to extracellular), encoded by GABKBJOC_02988 and GABKBJOC_02987 and GABKBJOC_01791 and GABKBJOC_01793 and GABKBJOC_01792 and GABKBJOC_03218 and GABKBJOC_03913.
- ATP(4-) [cytosol] + Phosphoethanolamine KDO(2)-lipid (A) [periplasm] + H2O [cytosol] -> ADP(3-) [cytosol] + Phosphoethanolamine KDO(2)-lipid (A) [extracellular space] + hydron [cytosol] + phosphate [cytosol]. Phosphoethanolamine lipid A transport via ABC system (periplasm to extracellular), encoded by GABKBJOC_02988 and GABKBJOC_02987 and GABKBJOC_01791 and GABKBJOC_01793 and GABKBJOC_01792 and GABKBJOC_03218 and GABKBJOC_03913.
- O16 antigen undecaprenyl diphosphate [cytosol] -> O16 antigen undecaprenyl diphosphate [periplasm]. O16 antigen (flippase, cytoplasm to periplasm), encoded by GAP.
- Poly-?-1,6-N-acetyl-D-glucosamine [cytosol] -> Poly-?-1,6-N-acetyl-D-glucosamine [periplasm]. Transport of poly-?-1,6-N-acetyl-D-glucosamine (poly-?-1,6-N-acetyl-D-glucosamine synthase), encoded by GAP.
- 1' Phosphoethanolamin lipidIVa [periplasm] -> Periplasmic lipid A binding protein [periplasm] + 1' Phosphoethanolamin lipidIVa [extracellular space]. Phosphoethanolamine lipid IVa transport via vector periplasm to extracellular, encoded by GABKBJOC_05414.

Genes: GABKBJOC_03474, GABKBJOC_04299, GABKBJOC_05383, GABKBJOC_00537, GABKBJOC_00889, GABKBJOC_00888, GABKBJOC_00890, GABKBJOC_02172, GABKBJOC_00891, GABKBJOC_00526, GABKBJOC_00523, GABKBJOC_00525, GABKBJOC_00527, GABKBJOC_00524, GABKBJOC_05468, GABKBJOC_05469, GABKBJOC_05467, GABKBJOC_05466, GABKBJOC_04786, GABKBJOC_04789, GABKBJOC_04788, GABKBJOC_04787, GABKBJOC_00872, GABKBJOC_03316, GABKBJOC_03317, GABKBJOC_03315, GABKBJOC_03861, GABKBJOC_03864, GABKBJOC_03862, GABKBJOC_03860, GABKBJOC_02918, GABKBJOC_02916, GABKBJOC_00882, GABKBJOC_00883, GABKBJOC_02917, GABKBJOC_03012, GABKBJOC_03013, GABKBJOC_03014, GABKBJOC_03015, GABKBJOC_04592, GABKBJOC_04814, GABKBJOC_01512, GABKBJOC_01513, GABKBJOC_03016, GABKBJOC_03855, GABKBJOC_02692, GABKBJOC_04283, GABKBJOC_02730, GABKBJOC_02731, GABKBJOC_02732, GABKBJOC_02733, GABKBJOC_04807, GABKBJOC_04809, GABKBJOC_04806, GABKBJOC_04979, GABKBJOC_04808, GABKBJOC_00484, GABKBJOC_00487, GABKBJOC_00485, GABKBJOC_00486, GABKBJOC_04805, GABKBJOC_03654, GABKBJOC_02689, GABKBJOC_02687, GABKBJOC_02688, GABKBJOC_02691, GABKBJOC_03364, GABKBJOC_03365, GABKBJOC_03363, GABKBJOC_03314, GABKBJOC_00884, GABKBJOC_00895, GABKBJOC_00643, GABKBJOC_00642, GABKBJOC_01301, GABKBJOC_04151, GABKBJOC_00461, GABKBJOC_04560, GABKBJOC_03251, GABKBJOC_01800, GABKBJOC_01981, GABKBJOC_00983, GABKBJOC_03313, GABKBJOC_04743, GABKBJOC_02238, GABKBJOC_01379, GABKBJOC_02855, GABKBJOC_03877, GABKBJOC_02988, GABKBJOC_02987, GABKBJOC_01791, GABKBJOC_01793, GABKBJOC_01792, GABKBJOC_03218, GABKBJOC_03913, GABKBJOC_03683, GABKBJOC_01538, GABKBJOC_03682, GABKBJOC_00927, GABKBJOC_00236, GABKBJOC_01753, GABKBJOC_05284, GABKBJOC_05076, GAP, GABKBJOC_05414

Subsystem: Transport